Tyrosine metabolism in Homo sapiens
Subsystem of model_modified (SysBioChalmers/EnzymeConstrained_humanModels), a genome-scale metabolic model of Homo sapiens. It holds 28 reactions and 17 genes.

reaction | equation | compartment | EC | gene rule | PMID
HMR_4681 | H+ + phenylalanine -> CO2 + phenethylamine | cytosol | 4.1.1.28 | DDC | -
HMR_4682 | H2O + O2 + phenethylamine -> H+ + H2O2 + NH3 + phenylacetaldehyde | cytosol | 1.4.3.4, 1.4.3.21 | AOC3 or AOC2 | -
HMR_4683 | H2O + NAD+ + phenylacetaldehyde -> 2 H+ + NADH + phenylacetate | cytosol | 1.2.1.5, 1.2.1.39 | ALDH1A3 | 15230339
HMR_4686 | 2 H+ + NADPH + phenylacetate <-> H2O + NADP+ + phenylacetaldehyde | cytosol | 1.2.1.5 | ALDH1A3 | 17379813, 18621017
HMR_7689 | dopamine + PAPS -> dopamine-3-O-sulfate + H+ + PAP | cytosol | 2.8.2.1 | SULT1A3 | -
HMR_7701 | H+ + NADPH + O2 -> H2O2 + NADP+ | cytosol | 1.11.1.-, 1.6.3.1 | DUOX1 | -
HMR_8094 | noradrenaline + PAPS -> H+ + norepinephrine sulfate + PAP | cytosol | - | SULT1A3 | -
HMR_8529 | H2O + methylamine + O2 -> formaldehyde + H+ + H2O2 + NH3 | cytosol | 1.4.3.6, 1.4.3.21, 1.4.3.22 | AOC3 or AOC2 | -
HMR_3935 | formaldehyde + GSH <-> hydroxymethylglutathione | cytosol | 4.4.1.22 | HMGCL | -
HMR_8530 | formaldehyde + GSH + NAD+ <-> formylglutathione + H+ + NADH | cytosol | 1.1.1.1 | ADH5 | -
HMR_8534 | PAPS + triiodothyronine -> 3,5,3-triiodothyronine-4-sulfate + H+ + PAP | cytosol | 2.8.2.1 | SULT1A3 | -
HMR_8535 | PAPS + tyramine -> H+ + PAP + tyramine-O-sulfate | cytosol | 2.8.2.1 | SULT1A3 | -
Methylamine Oxidase | H2O + methylamine + O2 -> formaldehyde + H2O2 + NH4+ | cytosol | 1.4.3.6 | AOC3 or AOC2 | 11136547, 14715500, 9131641
RE3198 | H+ + L-dopachrome + NADH <-> 2-carboxy-2,3-dihydro-5,6-dihydroxyindole + NAD+ | cytosol | - | - | 11744399
Formation of Vanilpyruvic Acid from Vanilalanine | 3-O-methyldopa + AKG <-> glutamate + Vanilpyruvic Acid | cytosol | 2.6.1.2 | GPT2 | -
Dopamine 4-O-Sulfotransferase | dopamine + PAPS -> H+ + PAP + Dopamine 4-O-Sulphate | cytosol | 2.8.2.1 | SULT1A3 | 23683503
Dopamine 4-O-Glucuronidation | dopamine + UDP-glucuronate -> H+ + UDP + Dopamine-4-O-Glucuronide | cytosol | 2.4.1.17 | (CHPF and CHSY1) or CSGALNACT1 or CSGALNACT2 | 19116261
Dopamine 3-O-Glucuronidation | dopamine + UDP-glucuronate -> H+ + UDP + Dopamine-3-O-Glucuronide | cytosol | 2.4.1.17 | (CHPF and CHSY1) or CSGALNACT1 or CSGALNACT2 | 23683503
3, 4-Dihydroxyphenylethanol:NADP+ Reductase | 3,4-dihydroxyphenylacetaldehyde + H+ + NADPH -> NADP+ + 3,4-Dihydroxyphenylethanol | cytosol | 1.1.1.2 | AKR1A1 | 10797558
Dt-Diaphorase: NADP Quinone Oxireductase | H+ + NADPH + 2,3-Dihydro-1H-Indole-5,6-Dione -> leukoaminochrome + NADP+ | cytosol | - | NQO1 | 22966478
Dt-Diaphorase: NAD Quinone Oxireductase | H+ + NADH + 2,3-Dihydro-1H-Indole-5,6-Dione -> leukoaminochrome + NAD+ | cytosol | - | NQO1 | 22966478
2, 3-Dihydro-1H-Indole-5, 6-Dione Tautomerization | 2,3-Dihydro-1H-Indole-5,6-Dione <-> dopaminochrome | cytosol | - | - | -
2, 3-Dihydro-1H-Indole-5, 6-Dione Glutathione Conjugation | GSH + 2,3-Dihydro-1H-Indole-5,6-Dione <-> 4-S-Glutathionyl-5,6-Dihydroxyindoline | cytosol | 2.5.1.18 | GSTM2 | 24548101
HMR_4685 | H2O + NAD+ + phenylacetaldehyde -> 2 H+ + NADH + phenylacetate | mitochondria | 1.2.1.5, 1.2.1.39 | ALDH1A3 | 15230339
HMR_4687 | 2 H+ + NADPH + phenylacetate <-> H2O + NADP+ + phenylacetaldehyde | mitochondria | 1.2.1.5 | ALDH1A3 | 17379813, 18621017
HMR_6988 | 2 H+ + H2O2 + 2 iodide -> 2 H2O + iodine | cytosol | 1.11.1.8 | TPO | -
HMR_8543 | 3-iodo-L-tyrosine + iodine -> 3,5-diiodo-L-tyrosine + H+ + iodide | cytosol | 1.11.1.8 | TPO | -
HMR_8544 | iodine + tyrosine -> 3-iodo-L-tyrosine + H+ + iodide | cytosol | 1.11.1.8 | TPO | -

Genes: HMGCL, DDC, AOC3, AOC2, ALDH1A3, TPO, SULT1A3, DUOX1, ADH5, GPT2, CHPF, CHSY1, CSGALNACT1, CSGALNACT2, AKR1A1, NQO1, GSTM2